Phosphatidylcholine Biosynthesis PC(22:4(7Z,10Z,13Z,16Z)/14:1(9Z)) (SMP0014883, PW015754)

Organism: Homo sapiens
Category: Metabolite Pathway / Metabolic

Description
Phosphatidylcholines (PC) are a class of phospholipids that incorporate a phosphocholine headgroup into a diacylglycerol backbone. They are the most abundant phospholipid in eukaryotic cell membranes and has both structural and signalling roles. In eukaryotes, there exist two phosphatidylcholine biosynthesis pathways: the Kennedy pathway and the methylation pathway. The Kennedy pathway begins with the direct phosphorylation of free choline into phosphocholine followed by conversion into CDP-choline and subsequently phosphatidylcholine. It is the major synthesis route in animals. The methylation pathway involves the 3 successive methylations of phosphatidylethanolamine to form phosphatidylcholine. The first reaction of the Kennedy pathway involves the cytosol-localized enzyme choline/ethanolamine kinase catalyzing the conversion of choline into phosphocholine. Second, choline-phosphate cytidylyltransferase, localized to the endoplasmic reticulum membrane, catalyzes the conversion of phosphocholine to CDP-choline. Last, choline/ethanolaminephosphotransferase catalyzes phosphatidylcholine biosynthesis from CDP-choline. It requires either magnesium or manganese ions as cofactors. A parallel Kennedy pathway forms phosphatidylethanolamine from ethanolamine - the only difference being a different enzyme, ethanolamine-phosphate cytidylyltransferase, catalyzing the second step. Phosphatidylethanolamine is also synthesized from phosphatidylserine in the mitochondrial membrane by phosphatidylserine decarboxylase. Phosphatidylethanolamine funnels into the methylation pathway in which phosphatidylethanolamine N-methyltransferase (PEMT) then catalyzes three sequential N-methylation steps to convert phosphatidylethanolamine to phosphatidylcholine. PEMT uses S-adenosyl-L-methionine as a methyl donor.

Reactions
1. PS(22:4(7Z,10Z,13Z,16Z)/14:1(9Z)) => PE(22:4(7Z,10Z,13Z,16Z)/14:1(9Z)) + Carbon dioxide; catalyst: Phosphatidylserine decarboxylase proenzyme (PISD)
2. PE(22:4(7Z,10Z,13Z,16Z)/14:1(9Z)) + S-Adenosylmethionine => S-Adenosylhomocysteine + PE-NMe(22:4(7Z,10Z,13Z,16Z)/14:1(9Z)); catalyst: Phosphatidylethanolamine N-methyltransferase (PEMT)
3. PE-NMe(22:4(7Z,10Z,13Z,16Z)/14:1(9Z)) + S-Adenosylmethionine => S-Adenosylhomocysteine + PE-NMe2(22:4(7Z,10Z,13Z,16Z)/14:1(9Z)); catalyst: Phosphatidylethanolamine N-methyltransferase (PEMT); EC 2.1.1.71
4. S-Adenosylmethionine + PE-NMe2(22:4(7Z,10Z,13Z,16Z)/14:1(9Z)) => S-Adenosylhomocysteine + PC(22:4(7Z,10Z,13Z,16Z)/14:1(9Z)); catalyst: Phosphatidylethanolamine N-methyltransferase (PEMT); EC 2.1.1.71
5. Ethanolamine + Adenosine triphosphate => Adenosine diphosphate + Hydrogen Ion + O-Phosphoethanolamine; catalyst: Choline kinase alpha (CHKA); EC 2.7.1.82
6. Cytidine triphosphate + O-Phosphoethanolamine => CDP-Ethanolamine + Pyrophosphate; catalyst: Ethanolamine-phosphate cytidylyltransferase (PCYT2); EC 2.7.7.14
7. CDP-Ethanolamine + DG(22:4(7Z,10Z,13Z,16Z)/14:1(9Z)/0:0) => Cytidine monophosphate + PE(22:4(7Z,10Z,13Z,16Z)/14:1(9Z)); catalyst: Choline/ethanolaminephosphotransferase 1 (CEPT1)
8. Choline + Adenosine triphosphate => Adenosine diphosphate + Phosphorylcholine; catalyst: Choline kinase alpha (CHKA)
9. Cytidine triphosphate + Phosphorylcholine => CDP-Choline + Pyrophosphate; catalyst: Choline-phosphate cytidylyltransferase A (PCYT1A); EC 2.7.7.15
10. CDP-Choline + DG(22:4(7Z,10Z,13Z,16Z)/14:1(9Z)/0:0) => Cytidine monophosphate + Hydrogen Ion + PC(22:4(7Z,10Z,13Z,16Z)/14:1(9Z)); catalyst: Choline/ethanolaminephosphotransferase 1 (CEPT1)

Proteins
Phosphatidylethanolamine N-methyltransferase (PEMT, Q9UBM1); Phosphatidylserine decarboxylase proenzyme (PISD, Q9UG56); Ethanolamine-phosphate cytidylyltransferase (PCYT2, Q99447); Choline/ethanolaminephosphotransferase 1 (CEPT1, Q9Y6K0); Choline kinase alpha (CHKA, P35790); Choline-phosphate cytidylyltransferase A (PCYT1A, P49585)

Metabolites
Adenosine diphosphate; Adenosine triphosphate; CDP-Choline; CDP-Ethanolamine; Carbon dioxide; Choline; Cytidine monophosphate; Cytidine triphosphate; DG(22:4(7Z,10Z,13Z,16Z)/14:1(9Z)/0:0); Ethanolamine; Hydrogen Ion; O-Phosphoethanolamine; PC(22:4(7Z,10Z,13Z,16Z)/14:1(9Z)); PE(22:4(7Z,10Z,13Z,16Z)/14:1(9Z)); PE-NMe(22:4(7Z,10Z,13Z,16Z)/14:1(9Z)); PE-NMe2(22:4(7Z,10Z,13Z,16Z)/14:1(9Z)); PS(22:4(7Z,10Z,13Z,16Z)/14:1(9Z)); Phosphorylcholine; Pyrophosphate; S-Adenosylhomocysteine; S-Adenosylmethionine

References
PMID 19915674, PMID 22791820, PMID 10893425, PMID 24387990, PMID 24387991, PMID 7918629, PMID 9083101, PMID 14702039